Sulfur metabolism in an organism or community that the file does not name
Subsystem of SRR9222194.asm1 (Gibbons-Lab/2021_microbiome_course_data), a genome-scale metabolic model of an organism or community that the file does not name. It holds 3 reactions and 3 genes.
The model file names no subsystems; reactions are grouped by the subsystem or pathway that their identifiers have in BiGG, VMH, KEGG or MetaCyc, so a group may be only a fragment of its pathway.

1. Aminoacetaldehyde oxidation (ALDD31)
   Aminoacetaldehyde + H2O + NAD+ <=> Glycine + 2 H+ + NADH  (cytosol)
   Genes: k141_552_103

2. Adenosine 5'-phosphosulfate reductase; (APSR), EC 1.8.4.10
   Adenosine 5'-phosphosulfate + Reduced thioredoxin => AMP + 2 H+ + Sulfite + Oxidized thioredoxin  (cytosol)
   Genes: k141_810_37

3. Sulfite reductase (menaquinol) periplasmic (SULR2pp)
   2 H+ [periplasm] + 3 Menaquinol 8 [cytosol] + Sulfite [periplasm] => 3 H2O [periplasm] + Hydrogen sulfide [periplasm] + 3 Menaquinone 8 [cytosol]
   Genes: k141_279_119